Pathway: Fatty acid metabolism - Rhodococcus sp. AH-ZY2
KEGG pathway rhoy01212
Organism: Rhodococcus sp. AH-ZY2 (Prokaryotes > Bacteria > Actinomycetota > Rhodococcus)
Projected from a reference pathway through KEGG orthologs, so not all of it need apply to this organism.
Class: Pathway map

Fatty acid biosynthesis, elongation (module M00083, complete in this genome)
1) Acetyl-[acyl-carrier protein] + Malonyl-[acyl-carrier protein] => Acetoacetyl-[acp]. Acetyl-[acyl-carrier protein] + Malonyl-[acyl-carrier protein] <=> Acetoacetyl-[acp] + CO2 + Acyl-carrier protein (R04355, EC 2.3.1.-). Catalysed by fatty acid synthase, bacteria type: QNA09_07955.
2) Acetoacetyl-[acp] => (3R)-3-Hydroxybutanoyl-[acyl-carrier protein]. (3R)-3-Hydroxybutanoyl-[acyl-carrier protein] + NADP+ <=> Acetoacetyl-[acp] + NADPH + H+ (R04533, EC 1.1.1.100, 2.3.1.-). Catalysed by 3-oxoacyl-[acyl-carrier protein] reductase: QNA09_02685, QNA09_19470, QNA09_19765, QNA09_20385, QNA09_21125, fabG (QNA09_21190), fabG (QNA09_22280); fatty acid synthase, bacteria type: QNA09_07955.
3) (3R)-3-Hydroxybutanoyl-[acyl-carrier protein] => But-2-enoyl-[acyl-carrier protein]. (3R)-3-Hydroxybutanoyl-[acyl-carrier protein] <=> But-2-enoyl-[acyl-carrier protein] + H2O (R04428, EC 2.3.1.-). Catalysed by fatty acid synthase, bacteria type: QNA09_07955.
4) But-2-enoyl-[acyl-carrier protein] => Butyryl-[acp]. Butyryl-[acp] + NAD+ <=> But-2-enoyl-[acyl-carrier protein] + NADH + H+ (R04429, EC 2.3.1.-). Catalysed by fatty acid synthase, bacteria type: QNA09_07955.
5) Butyryl-[acp] + Malonyl-[acyl-carrier protein] => 3-Oxohexanoyl-[acp]. Butyryl-[acp] + Malonyl-[acyl-carrier protein] <=> 3-Oxohexanoyl-[acp] + CO2 + Acyl-carrier protein (R04952, EC 2.3.1.-). Catalysed by fatty acid synthase, bacteria type: QNA09_07955.
6) 3-Oxohexanoyl-[acp] => (3R)-3-Hydroxyhexanoyl-[acyl-carrier protein]. (3R)-3-Hydroxyhexanoyl-[acyl-carrier protein] + NADP+ <=> 3-Oxohexanoyl-[acp] + NADPH + H+ (R04953, EC 1.1.1.100, 2.3.1.-). Catalysed by 3-oxoacyl-[acyl-carrier protein] reductase: QNA09_02685, QNA09_19470, QNA09_19765, QNA09_20385, QNA09_21125, fabG; fatty acid synthase, bacteria type: QNA09_07955.
7) (3R)-3-Hydroxyhexanoyl-[acyl-carrier protein] => trans-Hex-2-enoyl-[acp]. (3R)-3-Hydroxyhexanoyl-[acyl-carrier protein] <=> trans-Hex-2-enoyl-[acp] + H2O (R04954, EC 2.3.1.-). Catalysed by fatty acid synthase, bacteria type: QNA09_07955.
8) trans-Hex-2-enoyl-[acp] => Hexanoyl-[acp]. Hexanoyl-[acp] + NAD+ <=> trans-Hex-2-enoyl-[acp] + NADH + H+ (R04955, EC 2.3.1.-). Catalysed by fatty acid synthase, bacteria type: QNA09_07955.
9) Hexanoyl-[acp] + Malonyl-[acyl-carrier protein] => 3-Oxooctanoyl-[acp]. Hexanoyl-[acp] + Malonyl-[acyl-carrier protein] <=> 3-Oxooctanoyl-[acp] + CO2 + Acyl-carrier protein (R04957, EC 2.3.1.-). Catalysed by fatty acid synthase, bacteria type: QNA09_07955.
10) 3-Oxooctanoyl-[acp] => (3R)-3-Hydroxyoctanoyl-[acyl-carrier protein]. (3R)-3-Hydroxyoctanoyl-[acyl-carrier protein] + NADP+ <=> 3-Oxooctanoyl-[acp] + NADPH + H+ (R04536, EC 1.1.1.100, 2.3.1.-). Catalysed by 3-oxoacyl-[acyl-carrier protein] reductase: QNA09_02685, QNA09_19470, QNA09_19765, QNA09_20385, QNA09_21125, fabG; fatty acid synthase, bacteria type: QNA09_07955.
11) (3R)-3-Hydroxyoctanoyl-[acyl-carrier protein] => trans-Oct-2-enoyl-[acp]. (3R)-3-Hydroxyoctanoyl-[acyl-carrier protein] <=> trans-Oct-2-enoyl-[acp] + H2O (R04537, EC 2.3.1.-). Catalysed by fatty acid synthase, bacteria type: QNA09_07955.
12) trans-Oct-2-enoyl-[acp] => Octanoyl-[acp]. Octanoyl-[acp] + NAD+ <=> trans-Oct-2-enoyl-[acp] + NADH + H+ (R04958, EC 2.3.1.-). Catalysed by fatty acid synthase, bacteria type: QNA09_07955.
13) Octanoyl-[acp] + Malonyl-[acyl-carrier protein] => 3-Oxodecanoyl-[acp]. Octanoyl-[acp] + Malonyl-[acyl-carrier protein] <=> 3-Oxodecanoyl-[acp] + CO2 + Acyl-carrier protein (R04960, EC 2.3.1.-). Catalysed by fatty acid synthase, bacteria type: QNA09_07955.
14) 3-Oxodecanoyl-[acp] => (3R)-3-Hydroxydecanoyl-[acyl-carrier protein]. (3R)-3-Hydroxydecanoyl-[acyl-carrier protein] + NADP+ <=> 3-Oxodecanoyl-[acp] + NADPH (R04534, EC 1.1.1.100, 2.3.1.-). Catalysed by 3-oxoacyl-[acyl-carrier protein] reductase: QNA09_02685, QNA09_19470, QNA09_19765, QNA09_20385, QNA09_21125, fabG; fatty acid synthase, bacteria type: QNA09_07955.
15) (3R)-3-Hydroxydecanoyl-[acyl-carrier protein] => trans-Dec-2-enoyl-[acp]. (3R)-3-Hydroxydecanoyl-[acyl-carrier protein] <=> trans-Dec-2-enoyl-[acp] + H2O (R04535, EC 2.3.1.-). Catalysed by fatty acid synthase, bacteria type: QNA09_07955.
16) trans-Dec-2-enoyl-[acp] => Decanoyl-[acp]. Decanoyl-[acp] + NAD+ <=> trans-Dec-2-enoyl-[acp] + NADH + H+ (R04961, EC 2.3.1.-). Catalysed by fatty acid synthase, bacteria type: QNA09_07955.
17) Decanoyl-[acp] + Malonyl-[acyl-carrier protein] => 3-Oxododecanoyl-[acp]. Decanoyl-[acp] + Malonyl-[acyl-carrier protein] <=> 3-Oxododecanoyl-[acp] + CO2 + Acyl-carrier protein (R04963, EC 2.3.1.-). Catalysed by fatty acid synthase, bacteria type: QNA09_07955.
18) 3-Oxododecanoyl-[acp] => (3R)-3-Hydroxydodecanoyl-[acyl-carrier protein]. (3R)-3-Hydroxydodecanoyl-[acyl-carrier protein] + NADP+ <=> 3-Oxododecanoyl-[acp] + NADPH + H+ (R04964, EC 1.1.1.100, 2.3.1.-). Catalysed by 3-oxoacyl-[acyl-carrier protein] reductase: QNA09_02685, QNA09_19470, QNA09_19765, QNA09_20385, QNA09_21125, fabG; fatty acid synthase, bacteria type: QNA09_07955.
19) (3R)-3-Hydroxydodecanoyl-[acyl-carrier protein] => trans-Dodec-2-enoyl-[acp]. (3R)-3-Hydroxydodecanoyl-[acyl-carrier protein] <=> trans-Dodec-2-enoyl-[acp] + H2O (R04965, EC 2.3.1.-). Catalysed by fatty acid synthase, bacteria type: QNA09_07955.
20) trans-Dodec-2-enoyl-[acp] => Dodecanoyl-[acyl-carrier protein]. Dodecanoyl-[acyl-carrier protein] + NAD+ <=> trans-Dodec-2-enoyl-[acp] + NADH + H+ (R04724, EC 2.3.1.-). Catalysed by fatty acid synthase, bacteria type: QNA09_07955.
21) Dodecanoyl-[acyl-carrier protein] + Malonyl-[acyl-carrier protein] => 3-Oxotetradecanoyl-[acp]. Dodecanoyl-[acyl-carrier protein] + Malonyl-[acyl-carrier protein] <=> 3-Oxotetradecanoyl-[acp] + CO2 + Acyl-carrier protein (R04726, EC 2.3.1.-). Catalysed by fatty acid synthase, bacteria type: QNA09_07955.
22) 3-Oxotetradecanoyl-[acp] => (3R)-3-Hydroxytetradecanoyl-[acyl-carrier protein]. (3R)-3-Hydroxytetradecanoyl-[acyl-carrier protein] + NADP+ <=> 3-Oxotetradecanoyl-[acp] + NADPH + H+ (R04566, EC 1.1.1.100, 2.3.1.-). Catalysed by 3-oxoacyl-[acyl-carrier protein] reductase: QNA09_02685, QNA09_19470, QNA09_19765, QNA09_20385, QNA09_21125, fabG; fatty acid synthase, bacteria type: QNA09_07955.
23) (3R)-3-Hydroxytetradecanoyl-[acyl-carrier protein] => trans-Tetradec-2-enoyl-[acp]. (3R)-3-Hydroxytetradecanoyl-[acyl-carrier protein] <=> trans-Tetradec-2-enoyl-[acp] + H2O (R04568, EC 2.3.1.-). Catalysed by fatty acid synthase, bacteria type: QNA09_07955.
24) trans-Tetradec-2-enoyl-[acp] => Tetradecanoyl-[acp]. Tetradecanoyl-[acp] + NAD+ <=> trans-Tetradec-2-enoyl-[acp] + NADH + H+ (R04966, EC 2.3.1.-). Catalysed by fatty acid synthase, bacteria type: QNA09_07955.
25) Tetradecanoyl-[acp] + Malonyl-[acyl-carrier protein] => 3-Oxohexadecanoyl-[acp]. Tetradecanoyl-[acp] + Malonyl-[acyl-carrier protein] <=> 3-Oxohexadecanoyl-[acp] + CO2 + Acyl-carrier protein (R04968, EC 2.3.1.-). Catalysed by fatty acid synthase, bacteria type: QNA09_07955.
26) 3-Oxohexadecanoyl-[acp] => (3R)-3-Hydroxypalmitoyl-[acyl-carrier protein]. (3R)-3-Hydroxypalmitoyl-[acyl-carrier protein] + NADP+ <=> 3-Oxohexadecanoyl-[acp] + NADPH + H+ (R04543, EC 1.1.1.100, 2.3.1.-). Catalysed by 3-oxoacyl-[acyl-carrier protein] reductase: QNA09_02685, QNA09_19470, QNA09_19765, QNA09_20385, QNA09_21125, fabG; fatty acid synthase, bacteria type: QNA09_07955.
27) (3R)-3-Hydroxypalmitoyl-[acyl-carrier protein] => trans-Hexadec-2-enoyl-[acp]. (3R)-3-Hydroxypalmitoyl-[acyl-carrier protein] <=> trans-Hexadec-2-enoyl-[acp] + H2O (R04544, EC 2.3.1.-). Catalysed by fatty acid synthase, bacteria type: QNA09_07955.
28) trans-Hexadec-2-enoyl-[acp] => Hexadecanoyl-[acp]. Hexadecanoyl-[acp] + NAD+ <=> trans-Hexadec-2-enoyl-[acp] + NADH + H+ (R04969, EC 2.3.1.-). Catalysed by fatty acid synthase, bacteria type: QNA09_07955.

beta-Oxidation (module M00087, complete in this genome)
1) Palmitoyl-CoA => trans-Hexadec-2-enoyl-CoA. Palmitoyl-CoA + FAD <=> trans-Hexadec-2-enoyl-CoA + FADH2 (R01279, EC 1.3.3.6, 1.3.8.7, 1.3.8.8). Catalysed by acyl-CoA oxidase: QNA09_16850; acyl-CoA dehydrogenase: QNA09_02680, QNA09_05415, QNA09_14465, QNA09_16415, QNA09_20135, QNA09_20155, QNA09_20895, QNA09_21135, QNA09_21790, QNA09_21885, QNA09_23010, QNA09_25365, QNA09_27995; long-chain-acyl-CoA dehydrogenase: QNA09_09595, QNA09_22320, QNA09_25155, QNA09_28105, QNA09_28155, QNA09_29040, QNA09_29090.
2) trans-Hexadec-2-enoyl-CoA <=> (S)-3-Hydroxyhexadecanoyl-CoA. (S)-3-Hydroxyhexadecanoyl-CoA <=> trans-Hexadec-2-enoyl-CoA + H2O (R04738, EC 4.2.1.17). Catalysed by enoyl-CoA hydratase: QNA09_07545, QNA09_14185; 3-hydroxyacyl-CoA dehydrogenase / enoyl-CoA hydratase / 3-hydroxybutyryl-CoA epimerase: QNA09_26295, QNA09_28145, QNA09_29050.
3) (S)-3-Hydroxyhexadecanoyl-CoA <=> 3-Oxopalmitoyl-CoA. (S)-3-Hydroxyhexadecanoyl-CoA + NAD+ <=> 3-Oxopalmitoyl-CoA + NADH + H+ (R04737, EC 1.1.1.35). Catalysed by 3-hydroxyacyl-CoA dehydrogenase / enoyl-CoA hydratase / 3-hydroxybutyryl-CoA epimerase: QNA09_26295, QNA09_28145, QNA09_29050.
4) 3-Oxopalmitoyl-CoA <=> Tetradecanoyl-CoA + Acetyl-CoA. Tetradecanoyl-CoA + Acetyl-CoA <=> CoA + 3-Oxopalmitoyl-CoA (R03991, EC 2.3.1.16). Catalysed by acetyl-CoA acyltransferase: QNA09_01600, QNA09_01670, QNA09_02690, QNA09_07480, QNA09_09870, QNA09_19295, QNA09_19305, QNA09_21915, QNA09_22300, QNA09_25140, QNA09_29065.
5) Tetradecanoyl-CoA => trans-Tetradec-2-enoyl-CoA. Tetradecanoyl-CoA + FAD <=> trans-Tetradec-2-enoyl-CoA + FADH2 (R03990, EC 1.3.3.6, 1.3.8.7, 1.3.8.8). Catalysed by acyl-CoA oxidase: QNA09_16850; acyl-CoA dehydrogenase: QNA09_02680, QNA09_05415, QNA09_14465, QNA09_16415, QNA09_20135, QNA09_20155, QNA09_20895, QNA09_21135, QNA09_21790, QNA09_21885, QNA09_23010, QNA09_25365, QNA09_27995; long-chain-acyl-CoA dehydrogenase: QNA09_09595, QNA09_22320, QNA09_25155, QNA09_28105, QNA09_28155, QNA09_29040, QNA09_29090.
6) trans-Tetradec-2-enoyl-CoA <=> (S)-3-Hydroxytetradecanoyl-CoA. (S)-3-Hydroxytetradecanoyl-CoA <=> trans-Tetradec-2-enoyl-CoA + H2O (R04740, EC 4.2.1.17). Catalysed by enoyl-CoA hydratase: QNA09_07545, QNA09_14185; 3-hydroxyacyl-CoA dehydrogenase / enoyl-CoA hydratase / 3-hydroxybutyryl-CoA epimerase: QNA09_26295, QNA09_28145, QNA09_29050.
7) (S)-3-Hydroxytetradecanoyl-CoA <=> 3-Oxotetradecanoyl-CoA. (S)-3-Hydroxytetradecanoyl-CoA + NAD+ <=> 3-Oxotetradecanoyl-CoA + NADH (R04739, EC 1.1.1.35). Catalysed by 3-hydroxyacyl-CoA dehydrogenase / enoyl-CoA hydratase / 3-hydroxybutyryl-CoA epimerase: QNA09_26295, QNA09_28145, QNA09_29050.
8) 3-Oxotetradecanoyl-CoA <=> Lauroyl-CoA + Acetyl-CoA. Lauroyl-CoA + Acetyl-CoA <=> CoA + 3-Oxotetradecanoyl-CoA (R03858, EC 2.3.1.16). Catalysed by acetyl-CoA acyltransferase: QNA09_01600, QNA09_01670, QNA09_02690, QNA09_07480, QNA09_09870, QNA09_19295, QNA09_19305, QNA09_21915, QNA09_22300, QNA09_25140, QNA09_29065.
9) Lauroyl-CoA => 2-trans-Dodecenoyl-CoA. Lauroyl-CoA + FAD <=> 2-trans-Dodecenoyl-CoA + FADH2 (R03857, EC 1.3.3.6, 1.3.8.7, 1.3.8.8). Catalysed by acyl-CoA oxidase: QNA09_16850; acyl-CoA dehydrogenase: QNA09_02680, QNA09_05415, QNA09_14465, QNA09_16415, QNA09_20135, QNA09_20155, QNA09_20895, QNA09_21135, QNA09_21790, QNA09_21885, QNA09_23010, QNA09_25365, QNA09_27995; long-chain-acyl-CoA dehydrogenase: QNA09_09595, QNA09_22320, QNA09_25155, QNA09_28105, QNA09_28155, QNA09_29040, QNA09_29090.
10) 2-trans-Dodecenoyl-CoA <=> (S)-3-Hydroxydodecanoyl-CoA. (S)-3-Hydroxydodecanoyl-CoA <=> 2-trans-Dodecenoyl-CoA + H2O (R04170, EC 4.2.1.17). Catalysed by enoyl-CoA hydratase: QNA09_07545, QNA09_14185; 3-hydroxyacyl-CoA dehydrogenase / enoyl-CoA hydratase / 3-hydroxybutyryl-CoA epimerase: QNA09_26295, QNA09_28145, QNA09_29050.
11) (S)-3-Hydroxydodecanoyl-CoA <=> 3-Oxododecanoyl-CoA. (S)-3-Hydroxydodecanoyl-CoA + NAD+ <=> 3-Oxododecanoyl-CoA + NADH + H+ (R04741, EC 1.1.1.35). Catalysed by 3-hydroxyacyl-CoA dehydrogenase / enoyl-CoA hydratase / 3-hydroxybutyryl-CoA epimerase: QNA09_26295, QNA09_28145, QNA09_29050.
12) 3-Oxododecanoyl-CoA <=> Decanoyl-CoA + Acetyl-CoA. Decanoyl-CoA + Acetyl-CoA <=> CoA + 3-Oxododecanoyl-CoA (R04742, EC 2.3.1.16). Catalysed by acetyl-CoA acyltransferase: QNA09_01600, QNA09_01670, QNA09_02690, QNA09_07480, QNA09_09870, QNA09_19295, QNA09_19305, QNA09_21915, QNA09_22300, QNA09_25140, QNA09_29065.
13) Decanoyl-CoA => trans-Dec-2-enoyl-CoA. Decanoyl-CoA + FAD <=> trans-Dec-2-enoyl-CoA + FADH2 (R04754, EC 1.3.3.6, 1.3.8.7, 1.3.8.8). Catalysed by acyl-CoA oxidase: QNA09_16850; acyl-CoA dehydrogenase: QNA09_02680, QNA09_05415, QNA09_14465, QNA09_16415, QNA09_20135, QNA09_20155, QNA09_20895, QNA09_21135, QNA09_21790, QNA09_21885, QNA09_23010, QNA09_25365, QNA09_27995; long-chain-acyl-CoA dehydrogenase: QNA09_09595, QNA09_22320, QNA09_25155, QNA09_28105, QNA09_28155, QNA09_29040, QNA09_29090.
14) trans-Dec-2-enoyl-CoA <=> (S)-Hydroxydecanoyl-CoA. (S)-Hydroxydecanoyl-CoA <=> trans-Dec-2-enoyl-CoA + H2O (R04744, EC 4.2.1.17). Catalysed by enoyl-CoA hydratase: QNA09_07545, QNA09_14185; 3-hydroxyacyl-CoA dehydrogenase / enoyl-CoA hydratase / 3-hydroxybutyryl-CoA epimerase: QNA09_26295, QNA09_28145, QNA09_29050.
15) (S)-Hydroxydecanoyl-CoA <=> 3-Oxodecanoyl-CoA. Reaction R04743. No gene is listed for this step.
16) 3-Oxodecanoyl-CoA <=> Octanoyl-CoA + Acetyl-CoA. Octanoyl-CoA + Acetyl-CoA <=> CoA + 3-Oxodecanoyl-CoA (R03778, EC 2.3.1.16). Catalysed by acetyl-CoA acyltransferase: QNA09_01600, QNA09_01670, QNA09_02690, QNA09_07480, QNA09_09870, QNA09_19295, QNA09_19305, QNA09_21915, QNA09_22300, QNA09_25140, QNA09_29065.
17) Octanoyl-CoA => trans-Oct-2-enoyl-CoA. Octanoyl-CoA + FAD <=> trans-Oct-2-enoyl-CoA + FADH2 (R03777, EC 1.3.3.6, 1.3.8.7, 1.3.8.8). Catalysed by acyl-CoA oxidase: QNA09_16850; acyl-CoA dehydrogenase: QNA09_02680, QNA09_05415, QNA09_14465, QNA09_16415, QNA09_20135, QNA09_20155, QNA09_20895, QNA09_21135, QNA09_21790, QNA09_21885, QNA09_23010, QNA09_25365, QNA09_27995; long-chain-acyl-CoA dehydrogenase: QNA09_09595, QNA09_22320, QNA09_25155, QNA09_28105, QNA09_28155, QNA09_29040, QNA09_29090.
18) trans-Oct-2-enoyl-CoA <=> (S)-3-Hydroxyoctanoyl-CoA. (S)-3-Hydroxyoctanoyl-CoA <=> trans-Oct-2-enoyl-CoA + H2O (R04746, EC 4.2.1.17). Catalysed by enoyl-CoA hydratase: QNA09_07545, QNA09_14185; 3-hydroxyacyl-CoA dehydrogenase / enoyl-CoA hydratase / 3-hydroxybutyryl-CoA epimerase: QNA09_26295, QNA09_28145, QNA09_29050.
19) (S)-3-Hydroxyoctanoyl-CoA <=> 3-Oxooctanoyl-CoA. (S)-3-Hydroxyoctanoyl-CoA + NAD+ <=> 3-Oxooctanoyl-CoA + NADH + H+ (R04745, EC 1.1.1.35). Catalysed by 3-hydroxyacyl-CoA dehydrogenase / enoyl-CoA hydratase / 3-hydroxybutyryl-CoA epimerase: QNA09_26295, QNA09_28145, QNA09_29050.
20) 3-Oxooctanoyl-CoA <=> Hexanoyl-CoA + Acetyl-CoA. Hexanoyl-CoA + Acetyl-CoA <=> CoA + 3-Oxooctanoyl-CoA (R04747, EC 2.3.1.16). Catalysed by acetyl-CoA acyltransferase: QNA09_01600, QNA09_01670, QNA09_02690, QNA09_07480, QNA09_09870, QNA09_19295, QNA09_19305, QNA09_21915, QNA09_22300, QNA09_25140, QNA09_29065.
21) Hexanoyl-CoA => trans-Hex-2-enoyl-CoA. Hexanoyl-CoA + FAD <=> trans-Hex-2-enoyl-CoA + FADH2 (R04751, EC 1.3.3.6, 1.3.8.7, 1.3.8.8). Catalysed by acyl-CoA oxidase: QNA09_16850; acyl-CoA dehydrogenase: QNA09_02680, QNA09_05415, QNA09_14465, QNA09_16415, QNA09_20135, QNA09_20155, QNA09_20895, QNA09_21135, QNA09_21790, QNA09_21885, QNA09_23010, QNA09_25365, QNA09_27995; long-chain-acyl-CoA dehydrogenase: QNA09_09595, QNA09_22320, QNA09_25155, QNA09_28105, QNA09_28155, QNA09_29040, QNA09_29090.
22) trans-Hex-2-enoyl-CoA <=> (S)-Hydroxyhexanoyl-CoA. (S)-Hydroxyhexanoyl-CoA <=> trans-Hex-2-enoyl-CoA + H2O (R04749, EC 4.2.1.17). Catalysed by enoyl-CoA hydratase: QNA09_07545, QNA09_14185; 3-hydroxyacyl-CoA dehydrogenase / enoyl-CoA hydratase / 3-hydroxybutyryl-CoA epimerase: QNA09_26295, QNA09_28145, QNA09_29050.
23) (S)-Hydroxyhexanoyl-CoA <=> 3-Oxohexanoyl-CoA. (S)-Hydroxyhexanoyl-CoA + NAD+ <=> 3-Oxohexanoyl-CoA + NADH + H+ (R04748, EC 1.1.1.35). Catalysed by 3-hydroxyacyl-CoA dehydrogenase / enoyl-CoA hydratase / 3-hydroxybutyryl-CoA epimerase: QNA09_26295, QNA09_28145, QNA09_29050.
24) 3-Oxohexanoyl-CoA <=> Butanoyl-CoA + Acetyl-CoA. Acetyl-CoA + Butanoyl-CoA <=> CoA + 3-Oxohexanoyl-CoA (R01177, EC 2.3.1.16, 2.3.1.9). Catalysed by acetyl-CoA C-acetyltransferase: QNA09_01705, QNA09_01880, QNA09_04895, QNA09_07265, QNA09_07805, QNA09_19760, QNA09_21200, QNA09_21350, QNA09_22065, QNA09_22110, QNA09_22275, QNA09_23140, QNA09_26290, QNA09_28045, QNA09_28130, QNA09_28150, QNA09_29045; acetyl-CoA acyltransferase: QNA09_01600, QNA09_01670, QNA09_02690, QNA09_07480, QNA09_09870, QNA09_19295, QNA09_19305, QNA09_21915, QNA09_22300, QNA09_25140, QNA09_29065.
25) Butanoyl-CoA <=> Crotonoyl-CoA. Butanoyl-CoA + FAD <=> FADH2 + Crotonoyl-CoA (R01175, EC 1.3.3.6, 1.3.8.7). Catalysed by acyl-CoA oxidase: QNA09_16850; acyl-CoA dehydrogenase: QNA09_02680, QNA09_05415, QNA09_14465, QNA09_16415, QNA09_20135, QNA09_20155, QNA09_20895, QNA09_21135, QNA09_21790, QNA09_21885, QNA09_23010, QNA09_25365, QNA09_27995.
26) Crotonoyl-CoA <=> (S)-3-Hydroxybutanoyl-CoA. (S)-3-Hydroxybutanoyl-CoA <=> Crotonoyl-CoA + H2O (R03026, EC 4.2.1.17). Catalysed by enoyl-CoA hydratase: QNA09_07545, QNA09_14185; 3-hydroxyacyl-CoA dehydrogenase / enoyl-CoA hydratase / 3-hydroxybutyryl-CoA epimerase: QNA09_26295, QNA09_28145, QNA09_29050.
27) (S)-3-Hydroxybutanoyl-CoA <=> Acetoacetyl-CoA. (S)-3-Hydroxybutanoyl-CoA + NAD+ <=> Acetoacetyl-CoA + NADH + H+ (R01975, EC 1.1.1.35). Catalysed by 3-hydroxyacyl-CoA dehydrogenase / enoyl-CoA hydratase / 3-hydroxybutyryl-CoA epimerase: QNA09_26295, QNA09_28145, QNA09_29050.
28) Acetoacetyl-CoA <=> Acetyl-CoA. 2 Acetyl-CoA <=> CoA + Acetoacetyl-CoA (R00238, EC 2.3.1.16, 2.3.1.9). Catalysed by acetyl-CoA C-acetyltransferase: QNA09_01705, QNA09_01880, QNA09_04895, QNA09_07265, QNA09_07805, QNA09_19760, QNA09_21200, QNA09_21350, QNA09_22065, QNA09_22110, QNA09_22275, QNA09_23140, QNA09_26290, QNA09_28045, QNA09_28130, QNA09_28150, QNA09_29045; acetyl-CoA acyltransferase: QNA09_01600, QNA09_01670, QNA09_02690, QNA09_07480, QNA09_09870, QNA09_19295, QNA09_19305, QNA09_21915, QNA09_22300, QNA09_25140, QNA09_29065.

Fatty acid biosynthesis, initiation (module M00082, complete in this genome)
1) Acetyl-CoA => Malonyl-CoA. ATP + Acetyl-CoA + HCO3- <=> ADP + Orthophosphate + Malonyl-CoA (R00742, EC 6.4.1.2). Catalysed by acetyl-CoA carboxylase biotin carboxyl carrier protein: QNA09_14710; acetyl-CoA/propionyl-CoA/long-chain acyl-CoA carboxylase, biotin carboxylase, biotin carboxyl carrier protein: QNA09_14980; acetyl-CoA/propionyl-CoA carboxylase carboxyl transferase subunit: QNA09_13570.
2) Malonyl-CoA => Malonyl-[acyl-carrier protein]. Malonyl-CoA + Acyl-carrier protein <=> CoA + Malonyl-[acyl-carrier protein] (R01626, EC 2.3.1.39, 2.3.1.-). Catalysed by [acyl-carrier-protein] S-malonyltransferase: QNA09_13555; fatty acid synthase, bacteria type: QNA09_07955.
3) From the substrate of step 1: Acetyl-CoA => Acetyl-[acyl-carrier protein]. Acetyl-CoA + Acyl-carrier protein <=> CoA + Acetyl-[acyl-carrier protein] (R01624, EC 2.3.1.-). Catalysed by fatty acid synthase, bacteria type: QNA09_07955.
4) Acetyl-[acyl-carrier protein] + Malonyl-[acyl-carrier protein] => Acetoacetyl-[acp]. Reaction R04355 (QNA09_07955), as in step 1 of module M00083.
  Alternative to steps 3-4: Acetyl-CoA + Malonyl-[acyl-carrier protein] => Acetoacetyl-[acp]. Acetyl-CoA + Malonyl-[acyl-carrier protein] <=> Acetoacetyl-[acp] + CoA + CO2 (R10707, EC 2.3.1.180). Catalysed by 3-oxoacyl-[acyl-carrier-protein] synthase III: QNA09_06680.

Further reactions
  (6Z,9Z,12Z,15Z,18Z,21Z)-Tetracosahexaenoyl-CoA => (2E,6Z,9Z,12Z,15Z,18Z,21Z)-Tetracosaheptaenoyl-CoA. (6Z,9Z,12Z,15Z,18Z,21Z)-Tetracosahexaenoyl-CoA + Oxygen <=> (2E,6Z,9Z,12Z,15Z,18Z,21Z)-Tetracosaheptaenoyl-CoA + Hydrogen peroxide (R07934, EC 1.3.3.6). Catalysed by acyl-CoA oxidase: QNA09_16850.
  (6Z,9Z,12Z,15Z,18Z)-Tetracosapentaenoyl-CoA => (2E,6Z,9Z,12Z,15Z,18Z)-Tetracosahexaenoyl-CoA. (6Z,9Z,12Z,15Z,18Z)-Tetracosapentaenoyl-CoA + Oxygen <=> (2E,6Z,9Z,12Z,15Z,18Z)-Tetracosahexaenoyl-CoA + Hydrogen peroxide (R07950, EC 1.3.3.6). Catalysed by acyl-CoA oxidase: QNA09_16850.
  Hexadecanoic acid => Palmitoyl-CoA. ATP + Hexadecanoic acid + CoA <=> AMP + Palmitoyl-CoA + Diphosphate (R01280, EC 6.2.1.3). Catalysed by long-chain-fatty-acid---CoA ligase: QNA09_01935, QNA09_01975, QNA09_02775, QNA09_03450, QNA09_05430, QNA09_06385, QNA09_07285, QNA09_09125, QNA09_10490, QNA09_13505, QNA09_19000, QNA09_22290, QNA09_22670, QNA09_24065, QNA09_28035, QNA09_28065, QNA09_29130.
  Hexadecanoyl-[acp] => 3-Oxostearoyl-[acp]. Hexadecanoyl-[acp] + Malonyl-[acyl-carrier protein] <=> 3-Oxostearoyl-[acp] + Acyl-carrier protein + CO2 (R07762, EC 2.3.1.-). Catalysed by fatty acid synthase, bacteria type: QNA09_07955.
  3-Oxostearoyl-[acp] => (3R)-3-Hydroxyoctadecanoyl-[acyl-carrier protein]. 3-Oxostearoyl-[acp] + NADPH + H+ <=> (3R)-3-Hydroxyoctadecanoyl-[acyl-carrier protein] + NADP+ (R07763, EC 1.1.1.100, 2.3.1.-). Catalysed by 3-oxoacyl-[acyl-carrier protein] reductase: QNA09_02685, QNA09_19470, QNA09_19765, QNA09_20385, QNA09_21125, fabG; fatty acid synthase, bacteria type: QNA09_07955.
  (3R)-3-Hydroxyoctadecanoyl-[acyl-carrier protein] => (2E)-Octadecenoyl-[acp]. (3R)-3-Hydroxyoctadecanoyl-[acyl-carrier protein] <=> (2E)-Octadecenoyl-[acp] + H2O (R07764, EC 2.3.1.-). Catalysed by fatty acid synthase, bacteria type: QNA09_07955.
  (2E)-Octadecenoyl-[acp] => Octadecanoyl-[acyl-carrier protein]. (2E)-Octadecenoyl-[acp] + NADH + H+ <=> Octadecanoyl-[acyl-carrier protein] + NAD+ (R07765, EC 2.3.1.-). Catalysed by fatty acid synthase, bacteria type: QNA09_07955.
  Links Octadecanoyl-[acyl-carrier protein] and Oleoyl-[acyl-carrier protein]. Octadecanoyl-[acyl-carrier protein] + 2 Reduced ferredoxin + Oxygen + 2 H+ <=> Oleoyl-[acyl-carrier protein] + 2 Oxidized ferredoxin + 2 H2O (R03370, EC 1.14.19.2). Catalysed by acyl-[acyl-carrier protein] desaturase: QNA09_03400, QNA09_04360, QNA09_27905.
  Hexadecanoyl-[acp] => Palmitoyl-CoA. Hexadecanoyl-[acp] + CoA <=> Palmitoyl-CoA + Acyl-carrier protein (R10700, EC 2.3.1.-). Catalysed by fatty acid synthase, bacteria type: QNA09_07955.
  Links Stearoyl-CoA and Oleoyl-CoA. Stearoyl-CoA + NADPH + H+ + Oxygen <=> Oleoyl-CoA + NADP+ + 2 H2O (R12048, EC 1.14.19.-). Catalysed by NADPH-dependent stearoyl-CoA 9-desaturase: QNA09_08105, QNA09_14740, QNA09_14745, QNA09_17475, QNA09_26785; stearoyl-CoA 9-desaturase NADPH oxidoreductase: QNA09_08100, QNA09_14750, QNA09_17480.

Modules complete in this genome
  beta-Oxidation, acyl-CoA synthesis (M00086)
  Fatty acid biosynthesis, initiation (M00082)
  Fatty acid biosynthesis, elongation (M00083)
  beta-Oxidation (M00087)

Related pathways
  Citrate cycle (TCA cycle)
